Pathway: Degradation of aromatic compounds - Pedobacter mucosus
KEGG pathway pmuo01220
Organism: Pedobacter mucosus (Prokaryotes > Bacteria > Bacteroidota > Pedobacter)
The steps and any description are KEGG's general ones. This genome's genes are matched to them by orthology.
Class: Pathway map

Reactions
- 2-Hydroxymuconate <=> gamma-Oxalocrotonate (R03966, EC 5.3.2.6). Catalysed by 4-oxalocrotonate tautomerase: LOK61_09510.
- 2-Hydroxy-5-methyl-cis,cis-muconate <=> 2-Oxo-5-methyl-cis-muconate (R05389, EC 5.3.2.6). Catalysed by 4-oxalocrotonate tautomerase: LOK61_09510.
- 4-Methylbenzyl alcohol => p-Tolualdehyde. 4-Methylbenzyl alcohol + NAD+ <=> p-Tolualdehyde + NADH + H+ (R05282, EC 1.1.1.90). Catalysed by aryl-alcohol dehydrogenase: LOK61_09470.
- 2-Methylbenzyl alcohol => 2-Methylbenzaldehyde. 2-Methylbenzyl alcohol + NAD+ <=> 2-Methylbenzaldehyde + NADH + H+ (R05348, EC 1.1.1.90). Catalysed by aryl-alcohol dehydrogenase: LOK61_09470.
- 3-Methylbenzyl alcohol => 3-Methylbenzaldehyde. 3-Methylbenzyl alcohol + NAD+ <=> 3-Methylbenzaldehyde + NADH + H+ (R05347, EC 1.1.1.90). Catalysed by aryl-alcohol dehydrogenase: LOK61_09470.
- Benzyl alcohol => Benzaldehyde. Benzyl alcohol + NAD+ <=> Benzaldehyde + NADH + H+ (R01763, EC 1.1.1.90). Catalysed by aryl-alcohol dehydrogenase: LOK61_09470.
- Phenol => 4-Hydroxybenzoate. 4-Hydroxybenzoate <=> Phenol + CO2 (R01238, EC 4.1.1.61). Catalysed by flavin prenyltransferase: LOK61_05570.
- epsilon-Caprolactone => 6-Hydroxyhexanoic acid. epsilon-Caprolactone + H2O <=> 6-Hydroxyhexanoic acid (R03751, EC 3.1.1.83). Catalysed by epsilon-lactone hydrolase: LOK61_14775.
- (4R,7R)-4-Isopropenyl-7-methyl-2-oxo-oxepanone => (3R)-6-Hydroxy-3-isopropenyl-heptanoate. (4R,7R)-4-Isopropenyl-7-methyl-2-oxo-oxepanone + H2O <=> (3R)-6-Hydroxy-3-isopropenyl-heptanoate (R06390, EC 3.1.1.83). Catalysed by epsilon-lactone hydrolase: LOK61_14775.
- 1-Hydroxymethylnaphthalene => 1-Naphthaldehyde. 1-Hydroxymethylnaphthalene + NAD+ <=> 1-Naphthaldehyde + NADH + H+ (R06917, EC 1.1.1.1). Catalysed by S-(hydroxymethyl)glutathione dehydrogenase / alcohol dehydrogenase: LOK61_07800; alcohol dehydrogenase, propanol-preferring: adhP (LOK61_11825).
- (2-Naphthyl)methanol => 2-Naphthaldehyde. (2-Naphthyl)methanol + NAD+ <=> 2-Naphthaldehyde + NADH + H+ (R06927, EC 1.1.1.1). Catalysed by S-(hydroxymethyl)glutathione dehydrogenase / alcohol dehydrogenase: LOK61_07800; alcohol dehydrogenase, propanol-preferring: adhP.
